Exchange and demand reactions in Novosphingobium aromaticivorans DSM 12444
Subsystem of EMBL GEMs Novosphingobium aromaticivorans DSM 12444, a genome-scale metabolic model of Novosphingobium aromaticivorans DSM 12444. It holds 169 reactions.

Boundary reactions, extracellular space, both ways: (R)-Propane-1,2-diol; D-Glucose; H2O; H+; 2-Phosphoglycolate; 3,4-Dihydroxybenzoate; 3,4-Dihydroxy-trans-cinnamate; L-Leucine; 3 Hydroxyphenylacetic acid; 3-Methylbutanoic acid; 3-Oxoadipate; 4-Hydroxybenzaldehyde; Chloride; 5-Dehydro-D-gluconate; Dextrin; L-Arabinose; Acetaldehyde; Acetate; Phosphate; Adenosine; Inosine; Ammonium; 2-Oxoglutarate; D-Alanyl-D-alanine; L-Arginine; AMP; N-Acetyl-D-glucosamine(anhydrous)N-Acetylmuramic acid; D Arabinose; Fe3+; L-Lysine; Ornithine; L-Aspartate; Arsenite; Arsenate; Potassium; L-Proline; Cellobiose; Methanol; Alpha Methyl D glucoside; Beta Methylglucoside; Butanesulfonate; Butyrate (n-C4:0); Benzoate; Calcium; Cellulose (n=6 repeating units); Choline sulfate; Citrate; Magnesium; Mn2+; Co2+; Zinc; Succinate; Formate; Oxalate; CMP; CO2; Coniferol; Cu2+; Cu+; O2; L-Cystathionine; L-Glutamate; Cytidine; Diacetyl; Deoxyadenosine; DAMP; Decanoate (n-C10:0); DCMP; Deoxycytidine; DGMP; Deoxyguanosine; D-Lactate; D-Serine; DTMP; Deoxyuridine; 1-deoxy-D-xylulose; D-Galacturonate; Ethanolamine; Ethanesulfonate; Ethanol; H2; Fe2+; Enterochelin; Fe-enterobactin; Folate; D-Fructose; L-Fucose; Fumarate; D-Galactose; D-Galactarate; Reduced glutathione; D-Gluconate; D-Glucuronate; Beta-1,3/1,4-glucan (Barley, n=6, Glc beta1->3,4 Glc); Beta-1,3/1,4-glucan (Barley, n=4, Glc beta1->3,4 Glc); Glycerol 3-phosphate; Glycine betaine; Glycolate; Glycogen; Glycerol; GMP; Guanine; Carbonic acid; Hydrogen sulfide; Hexanesulfonate; 4-Hydroxyphenylacetate; Hypoxanthine; Hexanoate (n-C6:0); Taurine; Isobutyrate; Isocitrate; Indole 3 acetaldehyde; L-Isoleucine; IMP; Isethionic acid; Lactose; Laminaribiose; Laminarin (n=30 repeat units, beta -1,3 glc); L-Lyxose; D-Malate; Maltoheptaose; D-Mannose 1-phosphate; Mannotetraose; Molybdate; M-Xylene; NMN; Nitrite; UMP; N Ribosylnicotinamide C11H15N2O5; Nitrate; Nitric oxide; Uridine; Undecaprenyl diphosphate galactose-rhamnose-mannose-abequose-acetyl; Octanoate (n-C8:0); Phenylacetaldehyde; Phenylacetic acid; Phthiocerol dimycocerosate A (Mtb); (R)-Pantothenate; Propionate (n-C3:0); L-Prolinylglycine; Putrescine; P-methyltoluene; Pyruvate; Sulfate; Raffinose; Spermidine; L-Rhamnose; Salmochelin-S4-Fe-III; Salmochelin-S4; D-Sorbitol.

Boundary reactions, extracellular space, both ways: Shikimate; Sulfite; Sulfur; Sulfoacetate; L-tartrate; Thymidine; Toluene; Vanillin; Vanillate; Xanthosine 5'-phosphate; Xanthosine; Xylotriose; Xylobiose.

Boundary reactions, cytosol, leaves the system: P-Cresol; 5'-deoxyribose; Bis-molybdopterin guanine dinucleotide; Heme O; Lipoate (protein bound); Siroheme.